Pathway: Histidine metabolism - Cellvibrio sp. KY-GH-1
KEGG pathway ceg00340
Organism: Cellvibrio sp. KY-GH-1 (Prokaryotes > Bacteria > other Gammaproteobacteria > Cellvibrio)
The steps and any description are KEGG's general ones. This genome's genes are matched to them by orthology.
Class: Metabolism > Amino acid metabolism

Histidine biosynthesis, PRPP => histidine (module M00026, complete in this genome)
(1) 5-Phospho-alpha-D-ribose 1-diphosphate <=> 1-(5-Phospho-D-ribosyl)-ATP. 1-(5-Phospho-D-ribosyl)-ATP + Diphosphate <=> ATP + 5-Phospho-alpha-D-ribose 1-diphosphate (R01071, EC 2.4.2.17). Catalysed by ATP phosphoribosyltransferase: D0C16_09840; ATP phosphoribosyltransferase regulatory subunit: D0C16_20535.
(2) 1-(5-Phospho-D-ribosyl)-ATP => Phosphoribosyl-AMP. 1-(5-Phospho-D-ribosyl)-ATP + H2O <=> Phosphoribosyl-AMP + Diphosphate (R04035, EC 3.6.1.31). Catalysed by phosphoribosyl-ATP pyrophosphohydrolase: D0C16_19945.
(3) Phosphoribosyl-AMP => 5-(5-Phospho-D-ribosylaminoformimino)-1-(5-phosphoribosyl)-imidazole-4-carboxamide. Phosphoribosyl-AMP + H2O <=> 5-(5-Phospho-D-ribosylaminoformimino)-1-(5-phosphoribosyl)-imidazole-4-carboxamide (R04037, EC 3.5.4.19). Catalysed by phosphoribosyl-AMP cyclohydrolase: D0C16_19950.
(4) 5-(5-Phospho-D-ribosylaminoformimino)-1-(5-phosphoribosyl)-imidazole-4-carboxamide <=> N-(5'-Phospho-D-1'-ribulosylformimino)-5-amino-1-(5''-phospho-D-ribosyl)-4-imidazolecarboxamide (R04640, EC 5.3.1.16). Catalysed by phosphoribosylformimino-5-aminoimidazole carboxamide ribotide isomerase: hisA (D0C16_17950).
(5) N-(5'-Phospho-D-1'-ribulosylformimino)-5-amino-1-(5''-phospho-D-ribosyl)-4-imidazolecarboxamide => D-erythro-1-(Imidazol-4-yl)glycerol 3-phosphate. N-(5'-Phospho-D-1'-ribulosylformimino)-5-amino-1-(5''-phospho-D-ribosyl)-4-imidazolecarboxamide + L-Glutamine <=> D-erythro-1-(Imidazol-4-yl)glycerol 3-phosphate + 1-(5'-Phosphoribosyl)-5-amino-4-imidazolecarboxamide + L-Glutamate (R04558, EC 4.3.2.10). Catalysed by imidazole glycerol-phosphate synthase subunit HisF: hisF (D0C16_04755), hisF (D0C16_17955); imidazole glycerol-phosphate synthase subunit HisH: hisH (D0C16_04750), hisH (D0C16_17945).
(6) D-erythro-1-(Imidazol-4-yl)glycerol 3-phosphate => 3-(Imidazol-4-yl)-2-oxopropyl phosphate. D-erythro-1-(Imidazol-4-yl)glycerol 3-phosphate <=> 3-(Imidazol-4-yl)-2-oxopropyl phosphate + H2O (R03457, EC 4.2.1.19). Catalysed by imidazoleglycerol-phosphate dehydratase: hisB (D0C16_17940).
(7) 3-(Imidazol-4-yl)-2-oxopropyl phosphate <=> L-Histidinol phosphate. L-Histidinol phosphate + 2-Oxoglutarate <=> 3-(Imidazol-4-yl)-2-oxopropyl phosphate + L-Glutamate (R03243, EC 2.6.1.9). Catalysed by histidinol-phosphate aminotransferase: D0C16_22070.
(8) L-Histidinol phosphate => L-Histidinol. Reaction R03013. No gene is listed for this step.
(9) L-Histidinol => L-Histidinal. L-Histidinol + NAD+ <=> L-Histidinal + NADH + H+ (R03012, EC 1.1.1.23). Catalysed by histidinol dehydrogenase: hisD (D0C16_09835).
(10) L-Histidinal => L-Histidine. L-Histidinal + H2O + NAD+ <=> L-Histidine + NADH + H+ (R01163, EC 1.1.1.23). Catalysed by histidinol dehydrogenase: hisD.

Further reactions
- L-Histidine => Urocanate. L-Histidine <=> Urocanate + Ammonia (R01168, EC 4.3.1.3). Catalysed by histidine ammonia-lyase: D0C16_16365.

Modules complete in this genome
- Histidine biosynthesis, PRPP => histidine (M00026)
